MAG9 (Sahak212/metabolic_models): formaldehyde assimilation II (assimilatory RuMP Cycle)
Organism: an organism or community that the file does not name
23 reactions and 5 genes.

- D-Ribulose5-phosphate <=> D-Xylulose5-phosphate in the cytosol. D-Ribulose-5-phosphate 3-epimerase (EC 5.1.3.1), encoded by contig_201_pilon_pilon_555351_555983.
- ATP + Sedoheptulose7-phosphate => H+ + ADP + Sedoheptulose 1,7-bisphosphate in the cytosol. ATP:Sedoheptulose 7-phosphate 1-phosphotransferase (EC 2.7.1.11), encoded by contig_201_pilon_pilon_357229_358173 or scaffold_413_pilon_pilon_89015_90097.
- Sedoheptulose 1,7-bisphosphate <=> Glycerone-phosphate + D-Erythrose4-phosphate in the cytosol. Sedoheptulose 1,7-bisphosphate D-glyceraldehyde-3-phosphate-lyase (EC 4.1.2.13, 4.1.2.7), encoded by contig_64_pilon_pilon_317861_317013.
- D-fructose-1,6-bisphosphate <=> Glycerone-phosphate + Glyceraldehyde3-phosphate in the cytosol. D-fructose-1,6-bisphosphate D-glyceraldehyde-3-phosphate-lyase (glycerone-phosphate-forming) (EC 4.1.2.13, 4.1.2.7), encoded by contig_64_pilon_pilon_317861_317013.
- D-fructose-1-phosphate <=> Glycerone-phosphate + D-Glyceraldehyde in the cytosol. D-Fructose 1-phosphate D-glyceraldehyde-3-phosphate-lyase (EC 4.1.2.13, 4.1.2.7), encoded by contig_64_pilon_pilon_317861_317013.
- 1,6-di-O-phosphonato-beta-D-fructofuranose <=> Glycerone-phosphate + Glyceraldehyde3-phosphate in the cytosol. beta-D-fructose-1,6-bisphosphate D-glyceraldehyde-3-phosphate-lyase (glycerone-phosphate-forming) (EC 4.1.2.13, 4.1.2.7), encoded by contig_64_pilon_pilon_317861_317013.
- Glyceraldehyde3-phosphate + Sedoheptulose7-phosphate <=> D-fructose-6-phosphate + D-Erythrose4-phosphate in the cytosol. sedoheptulose-7-phosphate:D-glyceraldehyde-3-phosphate glyceronetransferase (EC 2.2.1.2), encoded by contig_64_pilon_pilon_316978_316331.
- ATP + D-fructose-6-phosphate => H+ + ADP + D-fructose-1,6-bisphosphate in the cytosol. ATP:D-fructose-6-phosphate 1-phosphotransferase (EC 2.7.1.11), encoded by contig_201_pilon_pilon_357229_358173 or scaffold_413_pilon_pilon_89015_90097.
- CTP + D-fructose-6-phosphate => H+ + CDP + D-fructose-1,6-bisphosphate in the cytosol. CTP:D-fructose-6-phosphate 1-phosphotransferase (EC 2.7.1.11), encoded by contig_201_pilon_pilon_357229_358173 or scaffold_413_pilon_pilon_89015_90097.
- UTP + D-fructose-6-phosphate => H+ + UDP + D-fructose-1,6-bisphosphate in the cytosol. UTP:D-fructose-6-phosphate 1-phosphotransferase (EC 2.7.1.11), encoded by contig_201_pilon_pilon_357229_358173 or scaffold_413_pilon_pilon_89015_90097.
- ITP + D-fructose-6-phosphate => H+ + IDP + D-fructose-1,6-bisphosphate in the cytosol. ITP:D-fructose-6-phosphate 1-phosphotransferase (EC 2.7.1.11), encoded by contig_201_pilon_pilon_357229_358173 or scaffold_413_pilon_pilon_89015_90097.
- CTP + Sedoheptulose7-phosphate => H+ + CDP + Sedoheptulose 1,7-bisphosphate in the cytosol. CTP:Sedoheptulose 7-phosphate 1-phosphotransferase (EC 2.7.1.11), encoded by contig_201_pilon_pilon_357229_358173 or scaffold_413_pilon_pilon_89015_90097.
- UTP + Sedoheptulose7-phosphate => H+ + UDP + Sedoheptulose 1,7-bisphosphate in the cytosol. UTP:Sedoheptulose 7-phosphate 1-phosphotransferase (EC 2.7.1.11), encoded by contig_201_pilon_pilon_357229_358173 or scaffold_413_pilon_pilon_89015_90097.
- ITP + Sedoheptulose7-phosphate => H+ + IDP + Sedoheptulose 1,7-bisphosphate in the cytosol. ITP:Sedoheptulose 7-phosphate 1-phosphotransferase (EC 2.7.1.11), encoded by contig_201_pilon_pilon_357229_358173 or scaffold_413_pilon_pilon_89015_90097.
- ATP + D-Tagatose 6-phosphate => H+ + ADP + D-Tagatose 1,6-biphosphate in the cytosol. ATP:D-tagatose-6-phosphate 1-phosphotransferase (EC 2.7.1.11), encoded by contig_201_pilon_pilon_357229_358173 or scaffold_413_pilon_pilon_89015_90097.
- CTP + D-Tagatose 6-phosphate => H+ + CDP + D-Tagatose 1,6-biphosphate in the cytosol. CTP:D-Tagatose 6-phosphate 1-phosphotransferase (EC 2.7.1.11), encoded by contig_201_pilon_pilon_357229_358173 or scaffold_413_pilon_pilon_89015_90097.
- UTP + D-Tagatose 6-phosphate => H+ + UDP + D-Tagatose 1,6-biphosphate in the cytosol. UTP:D-Tagatose 6-phosphate 1-phosphotransferase (EC 2.7.1.11), encoded by contig_201_pilon_pilon_357229_358173 or scaffold_413_pilon_pilon_89015_90097.
- ITP + D-Tagatose 6-phosphate => H+ + IDP + D-Tagatose 1,6-biphosphate in the cytosol. ITP:D-Tagatose 6-phosphate 1-phosphotransferase (EC 2.7.1.11), encoded by contig_201_pilon_pilon_357229_358173 or scaffold_413_pilon_pilon_89015_90097.
- CTP + 6-O-phosphonato-beta-D-fructofuranose => H+ + CDP + 1,6-di-O-phosphonato-beta-D-fructofuranose in the cytosol. CTP:D-fructose-6-phosphate 1-phosphotransferase (EC 2.7.1.11), encoded by contig_201_pilon_pilon_357229_358173 or scaffold_413_pilon_pilon_89015_90097.
- UTP + 6-O-phosphonato-beta-D-fructofuranose => H+ + UDP + 1,6-di-O-phosphonato-beta-D-fructofuranose in the cytosol. UTP:D-fructose-6-phosphate 1-phosphotransferase (EC 2.7.1.11), encoded by contig_201_pilon_pilon_357229_358173 or scaffold_413_pilon_pilon_89015_90097.
- ITP + 6-O-phosphonato-beta-D-fructofuranose => H+ + IDP + 1,6-di-O-phosphonato-beta-D-fructofuranose in the cytosol. ITP:D-fructose-6-phosphate 1-phosphotransferase (EC 2.7.1.11), encoded by contig_201_pilon_pilon_357229_358173 or scaffold_413_pilon_pilon_89015_90097.
- ATP + 6-O-phosphonato-beta-D-fructofuranose => H+ + ADP + 1,6-di-O-phosphonato-beta-D-fructofuranose in the cytosol. ATP:D-fructose-6-phosphate 1-phosphotransferase (EC 2.7.1.11), encoded by contig_201_pilon_pilon_357229_358173 or scaffold_413_pilon_pilon_89015_90097.
- L-ribulose-5-phosphate <=> L-Xylulose 5-phosphate in the cytosol. Ribulose Phosphate 3 Epimerase (EC 5.1.3.1), encoded by contig_201_pilon_pilon_555351_555983.

Genes: contig_201_pilon_pilon_357229_358173, scaffold_413_pilon_pilon_89015_90097, contig_64_pilon_pilon_317861_317013, contig_201_pilon_pilon_555351_555983, contig_64_pilon_pilon_316978_316331